One subsystem of 727.972 (emmamglass/Bacterial_Pathogens_GENRE_Database), a genome-scale metabolic model of Haemophilus influenzae: 10 reactions and 11 genes.
The model file names no subsystems; reactions are grouped by the subsystem or pathway that their identifiers have in BiGG, VMH, KEGG or MetaCyc, so a group may be only a fragment of its pathway.
Identifiers like hip:CGSHiEE_00370 are KEGG genes, often of other species, which seem to stand in for this genome's matching genes.

- Glycerone-phosphate + Glyceraldehyde3-phosphate <=> D-fructose-1,6-bisphosphate in the cytosol. Fructose-Bisphosphate Aldolase, Putative (EC 4.1.2.13), encoded by hip:CGSHiEE_00370.
- ATP + D-fructose-6-phosphate <=> ADP + H+ + D-fructose-1,6-bisphosphate in the cytosol. Phosphofructokinase (EC 2.7.1.11), encoded by hin:HI0982.
- H2O + D-fructose-1,6-bisphosphate <=> Phosphate + D-fructose-6-phosphate in the cytosol. Fructose-1,6-Bisphosphatase, Putative / D-Fructose-1,6-Bisphosphate 1-Phosphohydrolase, Putative / Fbpase, Putative (EC 3.1.3.11), encoded by hik:HifGL_000295 or hin:HI1645.
- S-(Hydroxymethyl)glutathione + NAD <=> S-Formylglutathione + NADH + H+ in the cytosol. RXN-2962 (EC 1.-.-.-, 1.1.1.284), encoded by hiq:CGSHiGG_03525.
- H2O + S-Formylglutathione <=> GSH + Formate + H+ in the cytosol. S-FORMYLGLUTATHIONE-HYDROLASE-RXN (EC 3.1.2.12), encoded by hiw:NTHI477_01215.
- NADP + Formate => NADPH + CO2 in the cytosol. Formate dehydrogenase (NADP+) (EC 1.17.1.10, 1.2.1.43), encoded by dal:Dalk_2596.
- H2O + Formylmethanofuran <=> Formate + Methanofuran in the cytosol. rxn07849 (EC 1.2.99.5), encoded by dtu:Dtur_0248.
- Formylmethanofuran + H2O + A <=> Methanofuran + CO2 + AH2 in the cytosol. Formylmethanofuran:(acceptor) oxidoreductase (EC 1.2.99.5), encoded by dtu:Dtur_0248.
- H4MPT + L-Serine <=> 5,10-Methylenetetrahydromethanopterin + H2O + Glycine in the cytosol. 5,10-methylenetetrahydromethanopterin:glycine hydroxymethyltransferase (EC 2.1.2.-, 2.1.2.1), encoded by hiq:CGSHiGG_07995 or fnc:HMPREF0946_01282.
- Coenzyme F420 + ATP + L-Glutamate => 5-O-({[(2S)-1-{[(1S)-1-carboxylato-4-{[(1S)-1-carboxylato-4-{[(1S)-1,3-dicarboxylatopropyl]amino}-4-oxobutyl]amino}-4-oxobutyl]amino}-1-oxopropan-2-yl]oxy}phosphinato)-1-deoxy-1-(8-hydroxy-2,4-dioxo-2H-pyrimido[4,5-b]quinolin-3-id-10(4H)-yl)-D-ribitol + ADP + Phosphate + H+ in the cytosol. L-glutamate:coenzyme gamma-F420-2 (ADP-forming) (EC 6.3.2.32), encoded by proc:Ptc2401_00937.

Genes: hip:CGSHiEE_00370, hiq:CGSHiGG_03525, dal:Dalk_2596, dtu:Dtur_0248, hin:HI0982, hiw:NTHI477_01215, hik:HifGL_000295, hin:HI1645, hiq:CGSHiGG_07995, fnc:HMPREF0946_01282, proc:Ptc2401_00937

Subsystem: Methane metabolism